A KEGG organism pathway
Organism: Xanthomonas hawaiiensis (Prokaryotes > Bacteria > other Gammaproteobacteria > Xanthomonas)
The steps and any description are KEGG's general ones. This genome's genes are matched to them by orthology.
Only part of this genome's gene assignments is listed here. (part 1 of 5)

Reaction sequence 1 (genes listed for only part of it):
1) Palmitoyl-CoA <=> trans-Hexadec-2-enoyl-CoA. Reaction R01279.
2) trans-Hexadec-2-enoyl-CoA <=> (S)-3-Hydroxyhexadecanoyl-CoA. (S)-3-Hydroxyhexadecanoyl-CoA <=> trans-Hexadec-2-enoyl-CoA + H2O (R04738, EC 4.2.1.17). Catalysed by 3-hydroxyacyl-CoA dehydrogenase / enoyl-CoA hydratase / 3-hydroxybutyryl-CoA epimerase: PG878_14900.
3) (S)-3-Hydroxyhexadecanoyl-CoA <=> 3-Oxopalmitoyl-CoA. (S)-3-Hydroxyhexadecanoyl-CoA + NAD+ <=> 3-Oxopalmitoyl-CoA + NADH + H+ (R04737, EC 1.1.1.35). Catalysed by 3-hydroxyacyl-CoA dehydrogenase / enoyl-CoA hydratase / 3-hydroxybutyryl-CoA epimerase: PG878_14900.
4) 3-Oxopalmitoyl-CoA <=> Tetradecanoyl-CoA + Acetyl-CoA. Reaction R03991.
5) Tetradecanoyl-CoA <=> trans-Tetradec-2-enoyl-CoA. Reaction R03990.
6) trans-Tetradec-2-enoyl-CoA <=> (S)-3-Hydroxytetradecanoyl-CoA. (S)-3-Hydroxytetradecanoyl-CoA <=> trans-Tetradec-2-enoyl-CoA + H2O (R04740, EC 4.2.1.17). Catalysed by 3-hydroxyacyl-CoA dehydrogenase / enoyl-CoA hydratase / 3-hydroxybutyryl-CoA epimerase: PG878_14900.
7) (S)-3-Hydroxytetradecanoyl-CoA <=> 3-Oxotetradecanoyl-CoA. (S)-3-Hydroxytetradecanoyl-CoA + NAD+ <=> 3-Oxotetradecanoyl-CoA + NADH (R04739, EC 1.1.1.35). Catalysed by 3-hydroxyacyl-CoA dehydrogenase / enoyl-CoA hydratase / 3-hydroxybutyryl-CoA epimerase: PG878_14900.
8) 3-Oxotetradecanoyl-CoA <=> Lauroyl-CoA + Acetyl-CoA. Reaction R03858.
9) Lauroyl-CoA <=> 2-trans-Dodecenoyl-CoA. Reaction R03857.
10) 2-trans-Dodecenoyl-CoA <=> (S)-3-Hydroxydodecanoyl-CoA. (S)-3-Hydroxydodecanoyl-CoA <=> 2-trans-Dodecenoyl-CoA + H2O (R04170, EC 4.2.1.17). Catalysed by 3-hydroxyacyl-CoA dehydrogenase / enoyl-CoA hydratase / 3-hydroxybutyryl-CoA epimerase: PG878_14900.
11) (S)-3-Hydroxydodecanoyl-CoA <=> 3-Oxododecanoyl-CoA. (S)-3-Hydroxydodecanoyl-CoA + NAD+ <=> 3-Oxododecanoyl-CoA + NADH + H+ (R04741, EC 1.1.1.35). Catalysed by 3-hydroxyacyl-CoA dehydrogenase / enoyl-CoA hydratase / 3-hydroxybutyryl-CoA epimerase: PG878_14900.
12) 3-Oxododecanoyl-CoA <=> Decanoyl-CoA + Acetyl-CoA. Reaction R04742.
13) Decanoyl-CoA <=> trans-Dec-2-enoyl-CoA. Reaction R04754.
14) trans-Dec-2-enoyl-CoA <=> (S)-Hydroxydecanoyl-CoA. (S)-Hydroxydecanoyl-CoA <=> trans-Dec-2-enoyl-CoA + H2O (R04744, EC 4.2.1.17). Catalysed by 3-hydroxyacyl-CoA dehydrogenase / enoyl-CoA hydratase / 3-hydroxybutyryl-CoA epimerase: PG878_14900.
15) (S)-Hydroxydecanoyl-CoA <=> 3-Oxodecanoyl-CoA. Reaction R04743.
16) 3-Oxodecanoyl-CoA <=> Octanoyl-CoA + Acetyl-CoA. Reaction R03778.
17) Octanoyl-CoA <=> trans-Oct-2-enoyl-CoA. Reaction R03777.
18) trans-Oct-2-enoyl-CoA <=> (S)-3-Hydroxyoctanoyl-CoA. (S)-3-Hydroxyoctanoyl-CoA <=> trans-Oct-2-enoyl-CoA + H2O (R04746, EC 4.2.1.17). Catalysed by 3-hydroxyacyl-CoA dehydrogenase / enoyl-CoA hydratase / 3-hydroxybutyryl-CoA epimerase: PG878_14900.
19) (S)-3-Hydroxyoctanoyl-CoA <=> 3-Oxooctanoyl-CoA. (S)-3-Hydroxyoctanoyl-CoA + NAD+ <=> 3-Oxooctanoyl-CoA + NADH + H+ (R04745, EC 1.1.1.35). Catalysed by 3-hydroxyacyl-CoA dehydrogenase / enoyl-CoA hydratase / 3-hydroxybutyryl-CoA epimerase: PG878_14900.
20) 3-Oxooctanoyl-CoA <=> Hexanoyl-CoA + Acetyl-CoA. Reaction R04747.
21) Hexanoyl-CoA <=> trans-Hex-2-enoyl-CoA. Reaction R04751.
22) trans-Hex-2-enoyl-CoA <=> (S)-Hydroxyhexanoyl-CoA. (S)-Hydroxyhexanoyl-CoA <=> trans-Hex-2-enoyl-CoA + H2O (R04749, EC 4.2.1.17). Catalysed by 3-hydroxyacyl-CoA dehydrogenase / enoyl-CoA hydratase / 3-hydroxybutyryl-CoA epimerase: PG878_14900.
23) (S)-Hydroxyhexanoyl-CoA <=> 3-Oxohexanoyl-CoA. (S)-Hydroxyhexanoyl-CoA + NAD+ <=> 3-Oxohexanoyl-CoA + NADH + H+ (R04748, EC 1.1.1.35). Catalysed by 3-hydroxyacyl-CoA dehydrogenase / enoyl-CoA hydratase / 3-hydroxybutyryl-CoA epimerase: PG878_14900.
24) 3-Oxohexanoyl-CoA <=> Butanoyl-CoA + Acetyl-CoA. Acetyl-CoA + Butanoyl-CoA <=> CoA + 3-Oxohexanoyl-CoA (R01177, EC 2.3.1.9). Catalysed by acetyl-CoA C-acetyltransferase: PG878_01070.
25) Butanoyl-CoA <=> Crotonoyl-CoA. Reaction R01175.
26) Crotonoyl-CoA <=> (S)-3-Hydroxybutanoyl-CoA. (S)-3-Hydroxybutanoyl-CoA <=> Crotonoyl-CoA + H2O (R03026, EC 4.2.1.17). Catalysed by 3-hydroxyacyl-CoA dehydrogenase / enoyl-CoA hydratase / 3-hydroxybutyryl-CoA epimerase: PG878_14900.
27) (S)-3-Hydroxybutanoyl-CoA <=> Acetoacetyl-CoA. (S)-3-Hydroxybutanoyl-CoA + NAD+ <=> Acetoacetyl-CoA + NADH + H+ (R01975, EC 1.1.1.35). Catalysed by 3-hydroxyacyl-CoA dehydrogenase / enoyl-CoA hydratase / 3-hydroxybutyryl-CoA epimerase: PG878_14900.
28) Acetoacetyl-CoA <=> Acetyl-CoA. 2 Acetyl-CoA <=> CoA + Acetoacetyl-CoA (R00238, EC 2.3.1.9). Catalysed by acetyl-CoA C-acetyltransferase: PG878_01070.

Reaction sequence 2 (genes listed for only part of it):
1) Acetyl-[acyl-carrier protein] + Malonyl-[acyl-carrier protein] <=> Acetoacetyl-[acp]. Acetyl-[acyl-carrier protein] + Malonyl-[acyl-carrier protein] <=> Acetoacetyl-[acp] + CO2 + Acyl-carrier protein (R04355, EC 2.3.1.179). Catalysed by 3-oxoacyl-[acyl-carrier-protein] synthase II: fabF (PG878_04960).
2) Acetoacetyl-[acp] <=> (3R)-3-Hydroxybutanoyl-[acyl-carrier protein]. Reaction R04533.
3) (3R)-3-Hydroxybutanoyl-[acyl-carrier protein] <=> But-2-enoyl-[acyl-carrier protein]. (3R)-3-Hydroxybutanoyl-[acyl-carrier protein] <=> But-2-enoyl-[acyl-carrier protein] + H2O (R04428, EC 4.2.1.59). Catalysed by 3-hydroxyacyl-[acyl-carrier protein] dehydratase / trans-2-decenoyl-[acyl-carrier protein] isomerase: fabA (PG878_18035); 3-hydroxyacyl-[acyl-carrier-protein] dehydratase: fabZ (PG878_07465).
4) But-2-enoyl-[acyl-carrier protein] <=> Butyryl-[acp]. Reaction R04429 or R04430.
5) Butyryl-[acp] + Malonyl-[acyl-carrier protein] <=> 3-Oxohexanoyl-[acp]. Butyryl-[acp] + Malonyl-[acyl-carrier protein] <=> 3-Oxohexanoyl-[acp] + CO2 + Acyl-carrier protein (R04952, EC 2.3.1.179). Catalysed by 3-oxoacyl-[acyl-carrier-protein] synthase II: fabF.
6) 3-Oxohexanoyl-[acp] <=> (3R)-3-Hydroxyhexanoyl-[acyl-carrier protein]. Reaction R04953.
7) (3R)-3-Hydroxyhexanoyl-[acyl-carrier protein] <=> trans-Hex-2-enoyl-[acp]. (3R)-3-Hydroxyhexanoyl-[acyl-carrier protein] <=> trans-Hex-2-enoyl-[acp] + H2O (R04954, EC 4.2.1.59). Catalysed by 3-hydroxyacyl-[acyl-carrier protein] dehydratase / trans-2-decenoyl-[acyl-carrier protein] isomerase: fabA; 3-hydroxyacyl-[acyl-carrier-protein] dehydratase: fabZ.
8) trans-Hex-2-enoyl-[acp] <=> Hexanoyl-[acp]. Reaction R04955 or R04956.
9) Hexanoyl-[acp] + Malonyl-[acyl-carrier protein] <=> 3-Oxooctanoyl-[acp]. Hexanoyl-[acp] + Malonyl-[acyl-carrier protein] <=> 3-Oxooctanoyl-[acp] + CO2 + Acyl-carrier protein (R04957, EC 2.3.1.179). Catalysed by 3-oxoacyl-[acyl-carrier-protein] synthase II: fabF.
10) 3-Oxooctanoyl-[acp] <=> (3R)-3-Hydroxyoctanoyl-[acyl-carrier protein]. Reaction R04536.
11) (3R)-3-Hydroxyoctanoyl-[acyl-carrier protein] <=> trans-Oct-2-enoyl-[acp]. (3R)-3-Hydroxyoctanoyl-[acyl-carrier protein] <=> trans-Oct-2-enoyl-[acp] + H2O (R04537, EC 4.2.1.59). Catalysed by 3-hydroxyacyl-[acyl-carrier protein] dehydratase / trans-2-decenoyl-[acyl-carrier protein] isomerase: fabA; 3-hydroxyacyl-[acyl-carrier-protein] dehydratase: fabZ.
12) trans-Oct-2-enoyl-[acp] <=> Octanoyl-[acp]. Reaction R04958 or R04959.
13) Octanoyl-[acp] + Malonyl-[acyl-carrier protein] <=> 3-Oxodecanoyl-[acp]. Octanoyl-[acp] + Malonyl-[acyl-carrier protein] <=> 3-Oxodecanoyl-[acp] + CO2 + Acyl-carrier protein (R04960, EC 2.3.1.179). Catalysed by 3-oxoacyl-[acyl-carrier-protein] synthase II: fabF.
14) 3-Oxodecanoyl-[acp] <=> (3R)-3-Hydroxydecanoyl-[acyl-carrier protein]. Reaction R04534.
15) (3R)-3-Hydroxydecanoyl-[acyl-carrier protein] <=> trans-Dec-2-enoyl-[acp]. (3R)-3-Hydroxydecanoyl-[acyl-carrier protein] <=> trans-Dec-2-enoyl-[acp] + H2O (R04535, EC 4.2.1.59). Catalysed by 3-hydroxyacyl-[acyl-carrier protein] dehydratase / trans-2-decenoyl-[acyl-carrier protein] isomerase: fabA; 3-hydroxyacyl-[acyl-carrier-protein] dehydratase: fabZ.
16) trans-Dec-2-enoyl-[acp] <=> Decanoyl-[acp]. Reaction R04961 or R04962.
17) Decanoyl-[acp] + Malonyl-[acyl-carrier protein] <=> 3-Oxododecanoyl-[acp]. Decanoyl-[acp] + Malonyl-[acyl-carrier protein] <=> 3-Oxododecanoyl-[acp] + CO2 + Acyl-carrier protein (R04963, EC 2.3.1.179). Catalysed by 3-oxoacyl-[acyl-carrier-protein] synthase II: fabF.
18) 3-Oxododecanoyl-[acp] <=> (3R)-3-Hydroxydodecanoyl-[acyl-carrier protein]. Reaction R04964.
19) (3R)-3-Hydroxydodecanoyl-[acyl-carrier protein] <=> trans-Dodec-2-enoyl-[acp]. (3R)-3-Hydroxydodecanoyl-[acyl-carrier protein] <=> trans-Dodec-2-enoyl-[acp] + H2O (R04965, EC 4.2.1.59). Catalysed by 3-hydroxyacyl-[acyl-carrier protein] dehydratase / trans-2-decenoyl-[acyl-carrier protein] isomerase: fabA; 3-hydroxyacyl-[acyl-carrier-protein] dehydratase: fabZ.
20) trans-Dodec-2-enoyl-[acp] <=> Dodecanoyl-[acyl-carrier protein]. Reaction R04724 or R04725.
21) Dodecanoyl-[acyl-carrier protein] + Malonyl-[acyl-carrier protein] <=> 3-Oxotetradecanoyl-[acp]. Dodecanoyl-[acyl-carrier protein] + Malonyl-[acyl-carrier protein] <=> 3-Oxotetradecanoyl-[acp] + CO2 + Acyl-carrier protein (R04726, EC 2.3.1.179). Catalysed by 3-oxoacyl-[acyl-carrier-protein] synthase II: fabF.
22) 3-Oxotetradecanoyl-[acp] <=> (3R)-3-Hydroxytetradecanoyl-[acyl-carrier protein]. Reaction R04566.
23) (3R)-3-Hydroxytetradecanoyl-[acyl-carrier protein] <=> trans-Tetradec-2-enoyl-[acp]. (3R)-3-Hydroxytetradecanoyl-[acyl-carrier protein] <=> trans-Tetradec-2-enoyl-[acp] + H2O (R04568, EC 4.2.1.59). Catalysed by 3-hydroxyacyl-[acyl-carrier protein] dehydratase / trans-2-decenoyl-[acyl-carrier protein] isomerase: fabA; 3-hydroxyacyl-[acyl-carrier-protein] dehydratase: fabZ.
24) trans-Tetradec-2-enoyl-[acp] <=> Tetradecanoyl-[acp]. Reaction R04966 or R04967.
25) Tetradecanoyl-[acp] + Malonyl-[acyl-carrier protein] <=> 3-Oxohexadecanoyl-[acp]. Tetradecanoyl-[acp] + Malonyl-[acyl-carrier protein] <=> 3-Oxohexadecanoyl-[acp] + CO2 + Acyl-carrier protein (R04968, EC 2.3.1.179). Catalysed by 3-oxoacyl-[acyl-carrier-protein] synthase II: fabF.
26) 3-Oxohexadecanoyl-[acp] <=> (3R)-3-Hydroxypalmitoyl-[acyl-carrier protein]. Reaction R04543.
27) (3R)-3-Hydroxypalmitoyl-[acyl-carrier protein] <=> trans-Hexadec-2-enoyl-[acp]. (3R)-3-Hydroxypalmitoyl-[acyl-carrier protein] <=> trans-Hexadec-2-enoyl-[acp] + H2O (R04544, EC 4.2.1.59). Catalysed by 3-hydroxyacyl-[acyl-carrier protein] dehydratase / trans-2-decenoyl-[acyl-carrier protein] isomerase: fabA; 3-hydroxyacyl-[acyl-carrier-protein] dehydratase: fabZ.
28) trans-Hexadec-2-enoyl-[acp] <=> Hexadecanoyl-[acp]. Reaction R04969 or R04970.

Reaction sequence 3:
1) 5-Phospho-alpha-D-ribose 1-diphosphate + L-Glutamine <=> 5-Phosphoribosylamine. 5-Phosphoribosylamine + Diphosphate + L-Glutamate <=> L-Glutamine + 5-Phospho-alpha-D-ribose 1-diphosphate + H2O (R01072, EC 2.4.2.14). Catalysed by amidophosphoribosyltransferase: purF (PG878_04615).
2) 5-Phosphoribosylamine <=> 5'-Phosphoribosylglycinamide. ATP + 5-Phosphoribosylamine + Glycine <=> ADP + Orthophosphate + 5'-Phosphoribosylglycinamide (R04144, EC 6.3.4.13). Catalysed by phosphoribosylamine---glycine ligase: purD (PG878_19195).
3) 5'-Phosphoribosylglycinamide <=> 5'-Phosphoribosyl-N-formylglycinamide. 10-Formyltetrahydrofolate + 5'-Phosphoribosylglycinamide <=> Tetrahydrofolate + 5'-Phosphoribosyl-N-formylglycinamide (R04325, EC 2.1.2.2). Catalysed by phosphoribosylglycinamide formyltransferase 1: purN (PG878_07250). Alternatively: Formate + ATP + 5'-Phosphoribosylglycinamide <=> ADP + Orthophosphate + 5'-Phosphoribosyl-N-formylglycinamide (R06974, EC 6.3.1.21). Catalysed by phosphoribosylglycinamide formyltransferase 2: purT (PG878_05510).
4) 5'-Phosphoribosyl-N-formylglycinamide <=> 2-(Formamido)-N1-(5'-phosphoribosyl)acetamidine. ATP + 5'-Phosphoribosyl-N-formylglycinamide + L-Glutamine + H2O <=> ADP + Orthophosphate + 2-(Formamido)-N1-(5'-phosphoribosyl)acetamidine + L-Glutamate (R04463, EC 6.3.5.3). Catalysed by phosphoribosylformylglycinamidine synthase: purL (PG878_17690).
5) 2-(Formamido)-N1-(5'-phosphoribosyl)acetamidine <=> Aminoimidazole ribotide. ATP + 2-(Formamido)-N1-(5'-phosphoribosyl)acetamidine <=> ADP + Orthophosphate + Aminoimidazole ribotide (R04208, EC 6.3.3.1). Catalysed by phosphoribosylformylglycinamidine cyclo-ligase: purM (PG878_07265).
6) Aminoimidazole ribotide <=> 5-Carboxyamino-1-(5-phospho-D-ribosyl)imidazole. ATP + Aminoimidazole ribotide + HCO3- <=> ADP + Orthophosphate + 5-Carboxyamino-1-(5-phospho-D-ribosyl)imidazole (R07404, EC 6.3.4.18). Catalysed by 5-(carboxyamino)imidazole ribonucleotide synthase: PG878_08205.
7) 5-Carboxyamino-1-(5-phospho-D-ribosyl)imidazole <=> 1-(5-Phospho-D-ribosyl)-5-amino-4-imidazolecarboxylate (R07405, EC 5.4.99.18). Catalysed by 5-(carboxyamino)imidazole ribonucleotide mutase: purE (PG878_08200).
8) 1-(5-Phospho-D-ribosyl)-5-amino-4-imidazolecarboxylate <=> 1-(5'-Phosphoribosyl)-5-amino-4-(N-succinocarboxamide)-imidazole. ATP + 1-(5-Phospho-D-ribosyl)-5-amino-4-imidazolecarboxylate + L-Aspartate <=> ADP + Orthophosphate + 1-(5'-Phosphoribosyl)-5-amino-4-(N-succinocarboxamide)-imidazole (R04591, EC 6.3.2.6). Catalysed by phosphoribosylaminoimidazole-succinocarboxamide synthase: PG878_19425.
9) 1-(5'-Phosphoribosyl)-5-amino-4-(N-succinocarboxamide)-imidazole <=> 1-(5'-Phosphoribosyl)-5-amino-4-imidazolecarboxamide. 1-(5'-Phosphoribosyl)-5-amino-4-(N-succinocarboxamide)-imidazole <=> Fumarate + 1-(5'-Phosphoribosyl)-5-amino-4-imidazolecarboxamide (R04559, EC 4.3.2.2). Catalysed by adenylosuccinate lyase: purB (PG878_09200).
10) 1-(5'-Phosphoribosyl)-5-amino-4-imidazolecarboxamide <=> 1-(5'-Phosphoribosyl)-5-formamido-4-imidazolecarboxamide. 10-Formyltetrahydrofolate + 1-(5'-Phosphoribosyl)-5-amino-4-imidazolecarboxamide <=> Tetrahydrofolate + 1-(5'-Phosphoribosyl)-5-formamido-4-imidazolecarboxamide (R04560, EC 2.1.2.3). Catalysed by phosphoribosylaminoimidazolecarboxamide formyltransferase / IMP cyclohydrolase: purH (PG878_19190).
11) 1-(5'-Phosphoribosyl)-5-formamido-4-imidazolecarboxamide <=> IMP. IMP + H2O <=> 1-(5'-Phosphoribosyl)-5-formamido-4-imidazolecarboxamide (R01127, EC 3.5.4.10). Catalysed by phosphoribosylaminoimidazolecarboxamide formyltransferase / IMP cyclohydrolase: purH.

Reaction sequence 4:
1) beta-D-Glucose 6-phosphate <=> D-Glucono-1,5-lactone 6-phosphate. beta-D-Glucose 6-phosphate + NADP+ <=> D-Glucono-1,5-lactone 6-phosphate + NADPH + H+ (R02736, EC 1.1.1.363, 1.1.1.49). Catalysed by glucose-6-phosphate 1-dehydrogenase: zwf (PG878_12675), zwf (PG878_19935). Alternatively: beta-D-Glucose 6-phosphate + NAD+ <=> D-Glucono-1,5-lactone 6-phosphate + NADH + H+ (R10907, EC 1.1.1.363). Catalysed by glucose-6-phosphate 1-dehydrogenase: zwf.
2) D-Glucono-1,5-lactone 6-phosphate <=> 6-Phospho-D-gluconate. D-Glucono-1,5-lactone 6-phosphate + H2O <=> 6-Phospho-D-gluconate (R02035, EC 3.1.1.31). Catalysed by 6-phosphogluconolactonase: pgl (PG878_12685).
3) 6-Phospho-D-gluconate <=> D-Ribulose 5-phosphate. 6-Phospho-D-gluconate + NADP+ <=> D-Ribulose 5-phosphate + CO2 + NADPH + H+ (R01528, EC 1.1.1.44). Catalysed by 6-phosphogluconate dehydrogenase: gnd (PG878_16510). Alternatively: 6-Phospho-D-gluconate + NAD+ <=> D-Ribulose 5-phosphate + CO2 + NADH + H+ (R10221, EC 1.1.1.343). Catalysed by 6-phosphogluconate dehydrogenase: gnd.
4) D-Ribulose 5-phosphate <=> D-Xylulose 5-phosphate (R01529, EC 5.1.3.1). Catalysed by ribulose-phosphate 3-epimerase: rpe (PG878_19415).
5) From the product of step 3: D-Ribulose 5-phosphate <=> D-Ribose 5-phosphate. D-Ribose 5-phosphate <=> D-Ribulose 5-phosphate (R01056, EC 5.3.1.6). Catalysed by ribose 5-phosphate isomerase A: rpiA (PG878_15760); ribose 5-phosphate isomerase B: PG878_00420.
6) D-Ribose 5-phosphate + D-Xylulose 5-phosphate <=> Sedoheptulose 7-phosphate + D-Glyceraldehyde 3-phosphate. Sedoheptulose 7-phosphate + D-Glyceraldehyde 3-phosphate <=> D-Ribose 5-phosphate + D-Xylulose 5-phosphate (R01641, EC 2.2.1.1). Catalysed by transketolase: tkt (PG878_15560).
7) Sedoheptulose 7-phosphate + D-Glyceraldehyde 3-phosphate <=> D-Erythrose 4-phosphate + D-Fructose 6-phosphate (R08575, EC 2.2.1.2). Catalysed by transaldolase: tal (PG878_16820).
8) D-Erythrose 4-phosphate + D-Xylulose 5-phosphate <=> D-Fructose 6-phosphate + D-Glyceraldehyde 3-phosphate. D-Fructose 6-phosphate + D-Glyceraldehyde 3-phosphate <=> D-Erythrose 4-phosphate + D-Xylulose 5-phosphate (R01067, EC 2.2.1.1). Catalysed by transketolase: tkt.
9) D-Fructose 6-phosphate <=> alpha-D-Glucose 6-phosphate. alpha-D-Glucose 6-phosphate <=> D-Fructose 6-phosphate (R13199, EC 5.3.1.9). Catalysed by glucose-6-phosphate isomerase: pgi (PG878_11815).
10) alpha-D-Glucose 6-phosphate <=> beta-D-Glucose 6-phosphate (R02739, EC 5.3.1.9). Catalysed by glucose-6-phosphate isomerase: pgi.

Reaction sequence 5 (genes listed for only part of it):
1) Pyruvate <=> (S)-2-Acetolactate. (S)-2-Acetolactate + CO2 <=> 2 Pyruvate (R00226, EC 2.2.1.6). Catalysed by acetolactate synthase I/II/III large subunit: ilvG (PG878_15955).
2) (S)-2-Acetolactate <=> 3-Hydroxy-3-methyl-2-oxobutanoic acid (R05071, EC 1.1.1.86). Catalysed by ketol-acid reductoisomerase: ilvC (PG878_15950).
3) 3-Hydroxy-3-methyl-2-oxobutanoic acid => (R)-2,3-Dihydroxy-3-methylbutanoate. (R)-2,3-Dihydroxy-3-methylbutanoate + NADP+ <=> 3-Hydroxy-3-methyl-2-oxobutanoic acid + NADPH + H+ (R04440, EC 1.1.1.86). Catalysed by ketol-acid reductoisomerase: ilvC.
* Alternative to steps 2-3: (S)-2-Acetolactate => (R)-2,3-Dihydroxy-3-methylbutanoate. (R)-2,3-Dihydroxy-3-methylbutanoate + NADP+ <=> (S)-2-Acetolactate + NADPH + H+ (R04439, EC 1.1.1.86). Catalysed by ketol-acid reductoisomerase: ilvC.
4) (R)-2,3-Dihydroxy-3-methylbutanoate <=> 3-Methyl-2-oxobutanoic acid. (R)-2,3-Dihydroxy-3-methylbutanoate <=> 3-Methyl-2-oxobutanoic acid + H2O (R04441, EC 4.2.1.9). Catalysed by dihydroxy-acid dehydratase: ilvD (PG878_01960).
5) 3-Methyl-2-oxobutanoic acid <=> L-Valine. Reaction R01214.
6) New starting compound: 2-Oxobutanoate <=> (S)-2-Aceto-2-hydroxybutanoate. Pyruvate + 2-Oxobutanoate <=> (S)-2-Aceto-2-hydroxybutanoate + CO2 (R08648, EC 2.2.1.6). Catalysed by acetolactate synthase I/II/III large subunit: ilvG.
7) (S)-2-Aceto-2-hydroxybutanoate <=> (R)-3-Hydroxy-3-methyl-2-oxopentanoate (R05069, EC 1.1.1.86). Catalysed by ketol-acid reductoisomerase: ilvC.
8) (R)-3-Hydroxy-3-methyl-2-oxopentanoate => (R)-2,3-Dihydroxy-3-methylpentanoate. (R)-2,3-Dihydroxy-3-methylpentanoate + NADP+ <=> (R)-3-Hydroxy-3-methyl-2-oxopentanoate + NADPH + H+ (R05068, EC 1.1.1.86). Catalysed by ketol-acid reductoisomerase: ilvC.
9) (R)-2,3-Dihydroxy-3-methylpentanoate <=> (S)-3-Methyl-2-oxopentanoic acid. (R)-2,3-Dihydroxy-3-methylpentanoate <=> (S)-3-Methyl-2-oxopentanoic acid + H2O (R05070, EC 4.2.1.9). Catalysed by dihydroxy-acid dehydratase: ilvD.
10) (S)-3-Methyl-2-oxopentanoic acid <=> L-Isoleucine. Reaction R02199.

Reaction sequence 6 (genes listed for only part of it):
1) 5-Phospho-alpha-D-ribose 1-diphosphate <=> 1-(5-Phospho-D-ribosyl)-ATP. 1-(5-Phospho-D-ribosyl)-ATP + Diphosphate <=> ATP + 5-Phospho-alpha-D-ribose 1-diphosphate (R01071, EC 2.4.2.17). Catalysed by ATP phosphoribosyltransferase: hisG (PG878_11665).
2) 1-(5-Phospho-D-ribosyl)-ATP <=> Phosphoribosyl-AMP. 1-(5-Phospho-D-ribosyl)-ATP + H2O <=> Phosphoribosyl-AMP + Diphosphate (R04035, EC 3.6.1.31). Catalysed by phosphoribosyl-AMP cyclohydrolase / phosphoribosyl-ATP pyrophosphohydrolase: hisIE (PG878_11630).
3) Phosphoribosyl-AMP <=> 5-(5-Phospho-D-ribosylaminoformimino)-1-(5-phosphoribosyl)-imidazole-4-carboxamide. Phosphoribosyl-AMP + H2O <=> 5-(5-Phospho-D-ribosylaminoformimino)-1-(5-phosphoribosyl)-imidazole-4-carboxamide (R04037, EC 3.5.4.19). Catalysed by phosphoribosyl-AMP cyclohydrolase / phosphoribosyl-ATP pyrophosphohydrolase: hisIE.
4) 5-(5-Phospho-D-ribosylaminoformimino)-1-(5-phosphoribosyl)-imidazole-4-carboxamide <=> N-(5'-Phospho-D-1'-ribulosylformimino)-5-amino-1-(5''-phospho-D-ribosyl)-4-imidazolecarboxamide (R04640, EC 5.3.1.16). Catalysed by phosphoribosylformimino-5-aminoimidazole carboxamide ribotide isomerase: hisA (PG878_11640).
5) N-(5'-Phospho-D-1'-ribulosylformimino)-5-amino-1-(5''-phospho-D-ribosyl)-4-imidazolecarboxamide <=> D-erythro-1-(Imidazol-4-yl)glycerol 3-phosphate. N-(5'-Phospho-D-1'-ribulosylformimino)-5-amino-1-(5''-phospho-D-ribosyl)-4-imidazolecarboxamide + L-Glutamine <=> D-erythro-1-(Imidazol-4-yl)glycerol 3-phosphate + 1-(5'-Phosphoribosyl)-5-amino-4-imidazolecarboxamide + L-Glutamate (R04558, EC 4.3.2.10). Catalysed by imidazole glycerol-phosphate synthase subunit HisF: hisF (PG878_11635); imidazole glycerol-phosphate synthase subunit HisH: hisH (PG878_11645).
6) D-erythro-1-(Imidazol-4-yl)glycerol 3-phosphate <=> 3-(Imidazol-4-yl)-2-oxopropyl phosphate. D-erythro-1-(Imidazol-4-yl)glycerol 3-phosphate <=> 3-(Imidazol-4-yl)-2-oxopropyl phosphate + H2O (R03457, EC 4.2.1.19). Catalysed by imidazoleglycerol-phosphate dehydratase / histidinol-phosphatase: hisB (PG878_11650).
7) 3-(Imidazol-4-yl)-2-oxopropyl phosphate <=> L-Histidinol phosphate. Reaction R03243.
8) L-Histidinol phosphate <=> L-Histidinol. L-Histidinol phosphate + H2O <=> L-Histidinol + Orthophosphate (R03013, EC 3.1.3.15). Catalysed by imidazoleglycerol-phosphate dehydratase / histidinol-phosphatase: hisB.
9) L-Histidinol <=> L-Histidinal. L-Histidinol + NAD+ <=> L-Histidinal + NADH + H+ (R03012, EC 1.1.1.23). Catalysed by histidinol dehydrogenase: hisD (PG878_11660).
10) L-Histidinal <=> L-Histidine. L-Histidinal + H2O + NAD+ <=> L-Histidine + NADH + H+ (R01163, EC 1.1.1.23). Catalysed by histidinol dehydrogenase: hisD.

Reaction sequence 7 (genes listed for only part of it):
1) L-Glutamate <=> L-Glutamyl-tRNA(Glu). tRNA(Glu) + L-Glutamate + ATP <=> L-Glutamyl-tRNA(Glu) + Diphosphate + AMP (R05578, EC 6.1.1.17). Catalysed by glutamyl-tRNA synthetase: gltX (PG878_13295).
2) L-Glutamyl-tRNA(Glu) <=> (S)-4-Amino-5-oxopentanoate. L-Glutamyl-tRNA(Glu) + NADPH + H+ <=> (S)-4-Amino-5-oxopentanoate + tRNA(Glu) + NADP+ (R04109, EC 1.2.1.70). Catalysed by glutamyl-tRNA reductase: hemA (PG878_04110).
3) (S)-4-Amino-5-oxopentanoate <=> 5-Aminolevulinate. Reaction R02272.
4) 5-Aminolevulinate <=> Porphobilinogen. 2 5-Aminolevulinate <=> Porphobilinogen + 2 H2O (R00036, EC 4.2.1.24). Catalysed by porphobilinogen synthase: hemB (PG878_01785).
5) Porphobilinogen <=> Hydroxymethylbilane. 4 Porphobilinogen + H2O <=> Hydroxymethylbilane + 4 Ammonia (R00084, EC 2.5.1.61). Catalysed by hydroxymethylbilane synthase: hemC (PG878_03895).
6) Hydroxymethylbilane <=> Uroporphyrinogen III. Reaction R03165.
7) Uroporphyrinogen III <=> Coproporphyrinogen III. Uroporphyrinogen III <=> Coproporphyrinogen III + 4 CO2 (R03197, EC 4.1.1.37). Catalysed by uroporphyrinogen decarboxylase: hemE (PG878_06930).
8) Coproporphyrinogen III <=> Protoporphyrinogen IX. Coproporphyrinogen III + Oxygen <=> Protoporphyrinogen IX + 2 CO2 + 2 H2O (R03220, EC 1.3.3.3). Catalysed by coproporphyrinogen III oxidase: hemF (PG878_20090). Alternatively: Coproporphyrinogen III + 2 S-Adenosyl-L-methionine <=> Protoporphyrinogen IX + 2 CO2 + 2 L-Methionine + 2 5'-Deoxyadenosine (R06895, EC 1.3.98.3). Catalysed by oxygen-independent coproporphyrinogen III oxidase: hemN (PG878_12425).
9) Protoporphyrinogen IX <=> Protoporphyrin. Reaction R03222 or R09489 or R12605.
10) Protoporphyrin <=> Heme. Protoporphyrin + Fe2+ <=> Heme + 2 H+ (R00310, EC 4.98.1.1). Catalysed by protoporphyrin/coproporphyrin ferrochelatase: hemH (PG878_20630).

Reaction sequence 8:
1) GTP <=> Formamidopyrimidine nucleoside triphosphate. GTP + H2O <=> Formamidopyrimidine nucleoside triphosphate (R00428, EC 3.5.4.16). Catalysed by GTP cyclohydrolase IA: folE (PG878_00715); GTP cyclohydrolase IB: folE2 (PG878_11850).
2) Formamidopyrimidine nucleoside triphosphate <=> 2,5-Diaminopyrimidine nucleoside triphosphate. Formamidopyrimidine nucleoside triphosphate + H2O <=> 2,5-Diaminopyrimidine nucleoside triphosphate + Formate (R05046, EC 3.5.4.16). Catalysed by GTP cyclohydrolase IA: folE; GTP cyclohydrolase IB: folE2.
3) 2,5-Diaminopyrimidine nucleoside triphosphate <=> 2,5-Diamino-6-(5'-triphosphoryl-3',4'-trihydroxy-2'-oxopentyl)-amino-4-oxopyrimidine (R05048, EC 3.5.4.16). Catalysed by GTP cyclohydrolase IA: folE; GTP cyclohydrolase IB: folE2.
4) 2,5-Diamino-6-(5'-triphosphoryl-3',4'-trihydroxy-2'-oxopentyl)-amino-4-oxopyrimidine <=> 7,8-Dihydroneopterin 3'-triphosphate. 7,8-Dihydroneopterin 3'-triphosphate + H2O <=> 2,5-Diamino-6-(5'-triphosphoryl-3',4'-trihydroxy-2'-oxopentyl)-amino-4-oxopyrimidine (R04639, EC 3.5.4.16). Catalysed by GTP cyclohydrolase IA: folE; GTP cyclohydrolase IB: folE2.
5) 7,8-Dihydroneopterin 3'-triphosphate <=> 6-Carboxy-5,6,7,8-tetrahydropterin. 7,8-Dihydroneopterin 3'-triphosphate + H2O <=> 6-Carboxy-5,6,7,8-tetrahydropterin + Acetaldehyde + Triphosphate (R09959, EC 4.1.2.50). Catalysed by 6-pyruvoyltetrahydropterin/6-carboxytetrahydropterin synthase: queD (PG878_17990).
6) 6-Carboxy-5,6,7,8-tetrahydropterin <=> 7-Carboxy-7-carbaguanine. 6-Carboxy-5,6,7,8-tetrahydropterin <=> 7-Carboxy-7-carbaguanine + Ammonia (R10002, EC 4.3.99.3). Catalysed by 7-carboxy-7-deazaguanine synthase: queE (PG878_06280).
7) 7-Carboxy-7-carbaguanine <=> 7-Cyano-7-carbaguanine. 2 ATP + Ammonia + 7-Carboxy-7-carbaguanine <=> 2 AMP + 2 Diphosphate + 7-Cyano-7-carbaguanine (R09978, EC 6.3.4.20). Catalysed by 7-cyano-7-deazaguanine synthase: queC (PG878_06285).
8) 7-Cyano-7-carbaguanine <=> 7-Aminomethyl-7-carbaguanine. 7-Aminomethyl-7-carbaguanine + 2 NADP+ <=> 7-Cyano-7-carbaguanine + 2 NADPH + 2 H+ (R07605, EC 1.7.1.13). Catalysed by 7-cyano-7-deazaguanine reductase: queF (PG878_03265).

Reaction sequence 9 (genes listed for only part of it):
1) L-Aspartate <=> 4-Phospho-L-aspartate. ATP + L-Aspartate <=> ADP + 4-Phospho-L-aspartate (R00480, EC 2.7.2.4). Catalysed by bifunctional aspartokinase / homoserine dehydrogenase 1: thrA (PG878_11705).
2) 4-Phospho-L-aspartate <=> L-Aspartate 4-semialdehyde. Reaction R02291.
3) L-Aspartate 4-semialdehyde <=> (2S,4S)-4-Hydroxy-2,3,4,5-tetrahydrodipicolinate. Reaction R10147.
4) (2S,4S)-4-Hydroxy-2,3,4,5-tetrahydrodipicolinate <=> 2,3,4,5-Tetrahydrodipicolinate. 2,3,4,5-Tetrahydrodipicolinate + NAD+ + H2O <=> (2S,4S)-4-Hydroxy-2,3,4,5-tetrahydrodipicolinate + NADH + H+ (R04198, EC 1.17.1.8). Catalysed by 4-hydroxy-tetrahydrodipicolinate reductase: dapB (PG878_11450). Alternatively: 2,3,4,5-Tetrahydrodipicolinate + NADP+ + H2O <=> (2S,4S)-4-Hydroxy-2,3,4,5-tetrahydrodipicolinate + NADPH + H+ (R04199, EC 1.17.1.8). Catalysed by 4-hydroxy-tetrahydrodipicolinate reductase: dapB.
5) 2,3,4,5-Tetrahydrodipicolinate <=> N-Succinyl-2-L-amino-6-oxoheptanedioate. Succinyl-CoA + 2,3,4,5-Tetrahydrodipicolinate + H2O <=> CoA + N-Succinyl-2-L-amino-6-oxoheptanedioate (R04365, EC 2.3.1.117). Catalysed by 2,3,4,5-tetrahydropyridine-2,6-dicarboxylate N-succinyltransferase: dapD (PG878_07565).
6) N-Succinyl-2-L-amino-6-oxoheptanedioate <=> N-Succinyl-LL-2,6-diaminoheptanedioate. Reaction R04475.
7) N-Succinyl-LL-2,6-diaminoheptanedioate <=> LL-2,6-Diaminoheptanedioate. N-Succinyl-LL-2,6-diaminoheptanedioate + H2O <=> Succinate + LL-2,6-Diaminoheptanedioate (R02734, EC 3.5.1.18). Catalysed by succinyl-diaminopimelate desuccinylase: dapE (PG878_07585).
8) LL-2,6-Diaminoheptanedioate <=> meso-2,6-Diaminoheptanedioate (R02735, EC 5.1.1.7). Catalysed by diaminopimelate epimerase: dapF (PG878_03965).
9) meso-2,6-Diaminoheptanedioate <=> L-Lysine. meso-2,6-Diaminoheptanedioate <=> L-Lysine + CO2 (R00451, EC 4.1.1.20). Catalysed by diaminopimelate decarboxylase: PG878_06070.

Reaction sequence 10 (genes listed for only part of it):
1) Phosphoenolpyruvate + D-Erythrose 4-phosphate <=> 2-Dehydro-3-deoxy-D-arabino-heptonate 7-phosphate. Phosphoenolpyruvate + D-Erythrose 4-phosphate + H2O <=> 2-Dehydro-3-deoxy-D-arabino-heptonate 7-phosphate + Orthophosphate (R01826, EC 2.5.1.54). Catalysed by 3-deoxy-7-phosphoheptulonate synthase: PG878_04390.
2) 2-Dehydro-3-deoxy-D-arabino-heptonate 7-phosphate <=> 3-Dehydroquinate. 2-Dehydro-3-deoxy-D-arabino-heptonate 7-phosphate <=> 3-Dehydroquinate + Orthophosphate (R03083, EC 4.2.3.4). Catalysed by 3-dehydroquinate synthase: aroB (PG878_06980).
3) 3-Dehydroquinate <=> 3-Dehydroshikimate. 3-Dehydroquinate <=> 3-Dehydroshikimate + H2O (R03084, EC 4.2.1.10). Catalysed by 3-dehydroquinate dehydratase II: aroQ (PG878_19090).
4) 3-Dehydroshikimate <=> Shikimate. Shikimate + NADP+ <=> 3-Dehydroshikimate + NADPH + H+ (R02413, EC 1.1.1.25). Catalysed by shikimate dehydrogenase: aroE (PG878_01815).
5) Shikimate <=> Shikimate 3-phosphate. Reaction R02412.

The pathway described above: Metabolic pathways - Xanthomonas hawaiiensis
KEGG pathway xha01100
Class: Pathway map
